Staphylococcus aureus subsp. aureus Mu50 SEED model (ModelSEED/ProjectNotebooks): Histidine Degradation
Organism: Staphylococcus aureus subsp. aureus Mu50
4 reactions and 4 genes.

reaction | equation | compartment | EC | gene rule | PMID
rxn01639: N-Formimino-L-glutamate formiminohydrolase | L-Glutamate + Formamide => H2O + N-Formimino-L-glutamate | cytosol | 3.5.3.8 | peg.2334 | -
rxn01642: 4-imidazolone-5-propanoate amidohydrolase | H2O + 4-Imidazolone-5-propanoate => N-Formimino-L-glutamate | cytosol | 3.5.2.7 | peg.2330 | -
rxn02085: 4,5-Dihydro-4-oxo-5-imidazolepropanoate hydro-lyase | 4-Imidazolone-5-propanoate <=> H2O + Urocanate | cytosol | 4.2.1.49 | peg.2331 | -
rxn00867: L-Histidine ammonia-lyase | L-Histidine => NH3 + Urocanate | cytosol | 4.3.1.3 | peg.8 | -

Genes: peg.2334, peg.2330, peg.2331, peg.8